Pathway: Nucleotide metabolism - Podospora bellae-mahoneyi
KEGG pathway pbel01232
Organism: Podospora bellae-mahoneyi (Eukaryotes > Fungi > Ascomycetes > Sordariomycetes)
Derived from the reference map by orthology, which does not show that the pathway is active here.
Only part of this genome's gene assignments is listed here.
Class: Pathway map

Deoxyribonucleotide biosynthesis, ADP/GDP/CDP/UDP => dATP/dGTP/dCTP/dUTP (module M00053, complete in this genome)
Step 1: ADP => dADP. dADP + Thioredoxin disulfide + H2O <=> Thioredoxin + ADP (R02017, EC 1.17.4.1). Catalysed by ribonucleoside-diphosphate reductase subunit M1: RNR1 (QC761_604460); ribonucleoside-diphosphate reductase subunit M2: RNR2 (QC761_711090).
Step 2: dADP <=> dATP. ATP + dADP <=> ADP + dATP (R01137, EC 2.7.4.6). Catalysed by nucleoside-diphosphate kinase: ndk1 (QC761_209020).
Step 3: New starting compound: GDP => dGDP. dGDP + Thioredoxin disulfide + H2O <=> GDP + Thioredoxin (R02019, EC 1.17.4.1). Catalysed by ribonucleoside-diphosphate reductase subunit M1: RNR1; ribonucleoside-diphosphate reductase subunit M2: RNR2.
Step 4: dGDP <=> dGTP. ATP + dGDP <=> ADP + dGTP (R01857, EC 2.7.4.6). Catalysed by nucleoside-diphosphate kinase: ndk1.
Step 5: New starting compound: CDP => dCDP. dCDP + Thioredoxin disulfide + H2O <=> Thioredoxin + CDP (R02024, EC 1.17.4.1). Catalysed by ribonucleoside-diphosphate reductase subunit M1: RNR1; ribonucleoside-diphosphate reductase subunit M2: RNR2.
Step 6: dCDP <=> dCTP. ATP + dCDP <=> ADP + dCTP (R02326, EC 2.7.4.6). Catalysed by nucleoside-diphosphate kinase: ndk1.
Step 7: New starting compound: UDP <=> dUDP. dUDP + Thioredoxin disulfide + H2O <=> Thioredoxin + UDP (R02018, EC 1.17.4.1). Catalysed by ribonucleoside-diphosphate reductase subunit M1: RNR1; ribonucleoside-diphosphate reductase subunit M2: RNR2.
Step 8: dUDP <=> dUTP. ATP + dUDP <=> ADP + dUTP (R02331, EC 2.7.4.6). Catalysed by nucleoside-diphosphate kinase: ndk1.

Pyrimidine deoxyribonucleotide biosynthesis, UDP => dTTP (module M00938, complete in this genome)
Step 1: UDP <=> dUDP. Reaction R02018 (RNR1, RNR2), as in step 7 of module M00053.
Step 2: dUDP <=> dUTP. Reaction R02331 (ndk1), as in step 8 of module M00053.
Step 3: dUTP => dUMP. dUTP + H2O <=> dUMP + Diphosphate (R02100, EC 3.6.1.23). Catalysed by dUTP diphosphatase: DUT1 (QC761_110900).
Step 4: dUMP => dTMP. dUMP + 5,10-Methylenetetrahydrofolate <=> Dihydrofolate + dTMP (R02101, EC 2.1.1.45). Catalysed by thymidylate synthase: TMP1 (QC761_501760).
Step 5: dTMP => dTDP. ATP + dTMP <=> ADP + dTDP (R02094, EC 2.7.4.9). Catalysed by dTMP kinase: CDC8 (QC761_000990).
Step 6: dTDP <=> dTTP. ATP + dTDP <=> ADP + dTTP (R02093, EC 2.7.4.6). Catalysed by nucleoside-diphosphate kinase: ndk1.

Adenine ribonucleotide biosynthesis, IMP => ADP,ATP (module M00049, complete in this genome)
Step 1: IMP => N6-(1,2-Dicarboxyethyl)-AMP. GTP + IMP + L-Aspartate <=> GDP + Orthophosphate + N6-(1,2-Dicarboxyethyl)-AMP (R01135, EC 6.3.4.4). Catalysed by adenylosuccinate synthase: ADE12 (QC761_706930).
Step 2: N6-(1,2-Dicarboxyethyl)-AMP => AMP. N6-(1,2-Dicarboxyethyl)-AMP <=> Fumarate + AMP (R01083, EC 4.3.2.2). Catalysed by adenylosuccinate lyase: ADE13 (QC761_702220).
Step 3: AMP <=> ADP. ATP + AMP <=> 2 ADP (R00127, EC 2.7.4.3). Catalysed by adenylate kinase: ADK1 (QC761_305380); adenylate kinase: FAP7 (QC761_205460). Alternatively: Nucleoside triphosphate + AMP <=> NDP + ADP (R00333, EC 2.7.4.10). Catalysed by nucleoside-triphosphate--adenylate kinase: ADK2 (QC761_101770).
Step 4: ADP <=> ATP. ATP + NDP <=> ADP + Nucleoside triphosphate (R00331, EC 2.7.4.6). Catalysed by nucleoside-diphosphate kinase: ndk1.

Guanine ribonucleotide biosynthesis, IMP => GDP,GTP (module M00050, complete in this genome)
Step 1: IMP => Xanthosine 5'-phosphate. IMP + NAD+ + H2O <=> Xanthosine 5'-phosphate + NADH + H+ (R01130, EC 1.1.1.205). Catalysed by IMP dehydrogenase: IMD1 (QC761_110970).
Step 2: Xanthosine 5'-phosphate => GMP. ATP + Xanthosine 5'-phosphate + Ammonia <=> AMP + Diphosphate + GMP (R01230, EC 6.3.5.2). Catalysed by GMP synthase (glutamine-hydrolysing): GUA1 (QC761_206240). Alternatively: ATP + Xanthosine 5'-phosphate + L-Glutamine + H2O <=> AMP + Diphosphate + GMP + L-Glutamate (R01231, EC 6.3.5.2). Catalysed by GMP synthase (glutamine-hydrolysing): GUA1.
Step 3: GMP <=> GDP. ATP + GMP <=> ADP + GDP (R00332, EC 2.7.4.8). Catalysed by guanylate kinase: GUK1 (QC761_607610).
Step 4: GDP <=> GTP. ATP + GDP <=> ADP + GTP (R00330, EC 2.7.4.6). Catalysed by nucleoside-diphosphate kinase: ndk1.

Pyrimidine ribonucleotide biosynthesis, UMP => UDP/UTP,CDP/CTP (module M00052, complete in this genome)
Step 1: UMP <=> UDP. ATP + UMP <=> ADP + UDP (R00158, EC 2.7.4.14). Catalysed by UMP-CMP kinase: QC761_0103240, URA6 (QC761_107950).
Step 2: UDP <=> UTP. ATP + UDP <=> ADP + UTP (R00156, EC 2.7.4.6). Catalysed by nucleoside-diphosphate kinase: ndk1.
Step 3: UTP => CTP. ATP + UTP + Ammonia <=> ADP + Orthophosphate + CTP (R00571, EC 6.3.4.2). Catalysed by CTP synthase: URA7 (QC761_304610). Alternatively: ATP + UTP + L-Glutamine + H2O <=> ADP + Orthophosphate + CTP + L-Glutamate (R00573, EC 6.3.4.2). Catalysed by CTP synthase: URA7.
Step 4: CTP <=> CDP. ATP + CDP <=> ADP + CTP (R00570, EC 2.7.4.6). Catalysed by nucleoside-diphosphate kinase: ndk1.

Adenine ribonucleotide degradation, AMP => Urate (module M00958, partly present)
Step 1: AMP => IMP. AMP + H2O <=> IMP + Ammonia (R00181, EC 3.5.4.6). Catalysed by AMP deaminase: AMD1 (QC761_118790).
Step 2: IMP => Inosine. IMP + H2O <=> Inosine + Orthophosphate (R01126, EC 3.1.3.5, 3.1.3.99, 3.1.3.-). Catalysed by 5'/3'-nucleotidase: QC761_501170; IMP and pyridine-specific 5'-nucleotidase: ISN1 (QC761_120720).
Step 3: From the substrate of step 1: AMP => Adenosine. AMP + H2O <=> Adenosine + Orthophosphate (R00183, EC 3.1.3.5). Catalysed by 5'/3'-nucleotidase: QC761_501170.
Step 4: Adenosine => Inosine. Adenosine + H2O <=> Inosine + Ammonia (R01560, EC 3.5.4.4). Catalysed by adenosine deaminase CECR1: QC761_200460, QC761_407680.
Step 5: Inosine <=> Hypoxanthine. Reaction R01863.
Step 6: Hypoxanthine => Xanthine. Hypoxanthine + NAD+ + H2O <=> Xanthine + NADH + H+ (R01768, EC 1.17.1.4). Catalysed by xanthine dehydrogenase/oxidase: QC761_306240. Alternatively: Hypoxanthine + Oxygen + H2O <=> Xanthine + Hydrogen peroxide (R01769, EC 1.17.3.2). Catalysed by xanthine dehydrogenase/oxidase: QC761_306240.
Step 7: Xanthine => Urate. Xanthine + NAD+ + H2O <=> Urate + NADH + H+ (R02103, EC 1.17.1.4). Catalysed by xanthine dehydrogenase/oxidase: QC761_306240. Alternatively: Xanthine + H2O + Oxygen <=> Urate + Hydrogen peroxide (R02107, EC 1.17.3.2). Catalysed by xanthine dehydrogenase/oxidase: QC761_306240.

Guanine ribonucleotide degradation, GMP => Urate (module M00959, partly present)
Step 1: GMP => Guanosine. GMP + H2O <=> Guanosine + Orthophosphate (R01227, EC 3.1.3.5). Catalysed by 5'/3'-nucleotidase: QC761_501170.
Step 2: Guanosine <=> Guanine. Reaction R02147.
Step 3: Guanine => Xanthine. Guanine + H2O <=> Xanthine + Ammonia (R01676, EC 3.5.4.3). Catalysed by guanine deaminase: QC761_123320, QC761_603720.
Step 4: Xanthine => Urate. Reaction R02103 (QC761_306240), as in step 7 of module M00958. Alternatively: Reaction R02107 (QC761_306240), as in step 7 of module M00958.

Further reactions
  ADP => AMP. ADP + H2O <=> AMP + Orthophosphate (R00122, EC 3.6.1.5). Catalysed by Golgi apyrase: YND1 (QC761_602100).
  Adenine <=> AMP. AMP + Diphosphate <=> Adenine + 5-Phospho-alpha-D-ribose 1-diphosphate (R00190, EC 2.4.2.7). Catalysed by adenine phosphoribosyltransferase: APT1 (QC761_103400).
  GDP => GMP. GDP + H2O <=> GMP + Orthophosphate (R00328, EC 3.6.1.5). Catalysed by Golgi apyrase: YND1.
  dGMP => Deoxyguanosine. dGMP + H2O <=> Deoxyguanosine + Orthophosphate (R01968, EC 3.1.3.5, 3.1.3.89). Catalysed by 5'/3'-nucleotidase: QC761_501170; 5'-deoxynucleotidase: QC761_606420.
  dGMP <=> dGDP. ATP + dGMP <=> ADP + dGDP (R02090, EC 2.7.4.8). Catalysed by guanylate kinase: GUK1.
  CDP => CMP. CDP + H2O <=> CMP + Orthophosphate (R00514, EC 3.6.1.5). Catalysed by Golgi apyrase: YND1.
  Uracil => UMP. UMP + Diphosphate <=> Uracil + 5-Phospho-alpha-D-ribose 1-diphosphate (R00966, EC 2.4.2.9). Catalysed by uracil phosphoribosyltransferase: FUR1 (QC761_205270), QC761_706520.
  UMP => Uridine. UMP + H2O <=> Uridine + Orthophosphate (R00963, EC 3.1.3.5). Catalysed by 5'/3'-nucleotidase: QC761_501170.
  Uridine => UMP. ATP + Uridine <=> ADP + UMP (R00964, EC 2.7.1.48). Catalysed by uridine kinase: URK1 (QC761_124190).
  Uridine => UMP. GTP + Uridine <=> GDP + UMP (R00968, EC 2.7.1.48). Catalysed by uridine kinase: URK1.
  Uridine => Uracil. Uridine + H2O <=> Uracil + D-Ribose (R01080, EC 3.2.2.3). Catalysed by uridine nucleosidase: URH1 (QC761_110270).
  CMP => Cytidine. CMP + H2O <=> Cytidine + Orthophosphate (R00511, EC 3.1.3.5). Catalysed by 5'/3'-nucleotidase: QC761_501170.
  Cytidine => CMP. ATP + Cytidine <=> ADP + CMP (R00513, EC 2.7.1.48). Catalysed by uridine kinase: URK1.
  CMP <=> CDP. ATP + CMP <=> ADP + CDP (R00512, EC 2.7.4.14). Catalysed by UMP-CMP kinase: QC761_0103240, URA6.
  Cytidine => CMP. GTP + Cytidine <=> GDP + CMP (R00517, EC 2.7.1.48). Catalysed by uridine kinase: URK1.
  Cytidine => Uridine. Cytidine + H2O <=> Uridine + Ammonia (R01878, EC 3.5.4.5). Catalysed by cytidine deaminase: QC761_109370.
  dCMP => dUMP. dCMP + H2O <=> dUMP + Ammonia (R01663, EC 3.5.4.12). Catalysed by dCMP deaminase: DCD1 (QC761_201760).
  dUMP => dUDP. ATP + dUMP <=> ADP + dUDP (R02098, EC 2.7.4.9). Catalysed by dTMP kinase: CDC8.
  dUMP => Deoxyuridine. dUMP + H2O <=> Deoxyuridine + Orthophosphate (R02102, EC 3.1.3.5, 3.1.3.89). Catalysed by 5'/3'-nucleotidase: QC761_501170; 5'-deoxynucleotidase: QC761_606420.
  dCMP => Deoxycytidine. dCMP + H2O <=> Deoxycytidine + Orthophosphate (R01664, EC 3.1.3.5, 3.1.3.89). Catalysed by 5'/3'-nucleotidase: QC761_501170; 5'-deoxynucleotidase: QC761_606420.
  dCMP <=> dCDP. ATP + dCMP <=> ADP + dCDP (R01665, EC 2.7.4.14). Catalysed by UMP-CMP kinase: QC761_0103240, URA6.
  Deoxycytidine => Deoxyuridine. Deoxycytidine + H2O <=> Deoxyuridine + Ammonia (R02485, EC 3.5.4.5). Catalysed by cytidine deaminase: QC761_109370.
  dTMP => Thymidine. dTMP + H2O <=> Thymidine + Orthophosphate (R01569, EC 3.1.3.5, 3.1.3.89). Catalysed by 5'/3'-nucleotidase: QC761_501170; 5'-deoxynucleotidase: QC761_606420.
  dTDP => dTMP. dTDP + H2O <=> dTMP + Orthophosphate (R02092, EC 3.6.1.5). Catalysed by Golgi apyrase: YND1.
  dTTP => dTDP. dTTP + H2O <=> dTDP + Orthophosphate (R02095, EC 3.6.1.5). Catalysed by Golgi apyrase: YND1.
  Adenosine <=> AMP. ATP + Adenosine <=> ADP + AMP (R00185, EC 2.7.1.20). Catalysed by adenosine kinase: ADO1 (QC761_708220).
  Xanthosine 5'-phosphate => Xanthosine. Xanthosine 5'-phosphate + H2O <=> Xanthosine + Orthophosphate (R02719, EC 3.1.3.5). Catalysed by 5'/3'-nucleotidase: QC761_501170.
  ATP => ADP. ATP + H2O <=> ADP + Orthophosphate (R00086, EC 3.6.1.5). Catalysed by Golgi apyrase: YND1.
  GTP => GDP. GTP + H2O <=> GDP + Orthophosphate (R00335, EC 3.6.1.5). Catalysed by Golgi apyrase: YND1.
  UTP => UDP. UTP + H2O <=> UDP + Orthophosphate (R00159, EC 3.6.1.5). Catalysed by Golgi apyrase: YND1.
  CTP => CDP. CTP + H2O <=> CDP + Orthophosphate (R00569, EC 3.6.1.5). Catalysed by Golgi apyrase: YND1.
  XTP => Xanthosine 5'-phosphate. XTP + H2O <=> Xanthosine 5'-phosphate + Diphosphate (R02720, EC 3.6.1.66). Catalysed by XTP/dITP diphosphohydrolase: HAM1 (QC761_205430).
  dIDP <=> dITP. ATP + dIDP <=> ADP + dITP (R03530, EC 2.7.4.6). Catalysed by nucleoside-diphosphate kinase: ndk1.
  dITP => 2'-Deoxyinosine 5'-phosphate. dITP + H2O <=> 2'-Deoxyinosine 5'-phosphate + Diphosphate (R03531, EC 3.6.1.66). Catalysed by XTP/dITP diphosphohydrolase: HAM1.
  2'-Deoxyinosine 5'-phosphate => Deoxyinosine. 2'-Deoxyinosine 5'-phosphate + H2O <=> Deoxyinosine + Orthophosphate (R12958, EC 3.1.3.5, 3.1.3.89). Catalysed by 5'/3'-nucleotidase: QC761_501170; 5'-deoxynucleotidase: QC761_606420.
  ITP => IDP. ITP + H2O <=> IDP + Orthophosphate (R00719, EC 3.6.1.5). Catalysed by Golgi apyrase: YND1.
  IDP <=> ITP. ATP + IDP <=> ADP + ITP (R00722, EC 2.7.4.6). Catalysed by nucleoside-diphosphate kinase: ndk1.
  IDP => IMP. IDP + H2O <=> IMP + Orthophosphate (R00961, EC 3.6.1.5). Catalysed by Golgi apyrase: YND1.
  dAMP <=> dADP. ATP + dAMP <=> ADP + dADP (R01547, EC 2.7.4.3). Catalysed by adenylate kinase: ADK1; adenylate kinase: FAP7.
  dAMP => Deoxyadenosine. dAMP + H2O <=> Deoxyadenosine + Orthophosphate (R02088, EC 3.1.3.5, 3.1.3.89). Catalysed by 5'/3'-nucleotidase: QC761_501170; 5'-deoxynucleotidase: QC761_606420.
  Deoxyadenosine => Deoxyinosine. Deoxyadenosine + H2O <=> Deoxyinosine + Ammonia (R02556, EC 3.5.4.4). Catalysed by adenosine deaminase CECR1: QC761_200460, QC761_407680.

Modules complete in this genome
  Adenine ribonucleotide biosynthesis, IMP => ADP,ATP (M00049)
  Guanine ribonucleotide biosynthesis, IMP => GDP,GTP (M00050)
  Pyrimidine ribonucleotide biosynthesis, UMP => UDP/UTP,CDP/CTP (M00052)
  Deoxyribonucleotide biosynthesis, ADP/GDP/CDP/UDP => dATP/dGTP/dCTP/dUTP (M00053)
  Pyrimidine deoxyribonucleotide biosynthesis, UDP => dTTP (M00938)
